Aminosugar metabolism in Holdemania filiformis VPI J1-31B-1, DSM 12042
Subsystem of AGORA 1.03 Holdemania filiformis VPI J1-31B-1, DSM 12042, a genome-scale metabolic model of Holdemania filiformis VPI J1-31B-1, DSM 12042. It holds 12 reactions and 39 genes.

1. Hexosaminidase (AHEXASE3), EC 3.2.1.52
   N,N-diacetylchitobiose + H2O <=> 2 N-acetyl-D-glucosamine  (cytosol)
   Genes: 545696.5.peg.1238

2. N-acetylmannosamine 6-phosphate epimerase (AMANAPEr), EC 5.1.3.9
   N-acetyl-D-mannosamine 6-phosphate(2-) <=> N-acetyl-D-glucosamine 6-phosphate(2-)  (cytosol)
   Genes: 545696.5.peg.132 or 545696.5.peg.217 or 545696.5.peg.501 or 545696.5.peg.925

3. N-Acetylglucosamine-6-Phosphate Deacetylase (AGDC), EC 3.5.1.25
   N-acetyl-D-glucosamine 6-phosphate(2-) + H2O => acetate + D-Glucosamine 6-phosphate  (cytosol)
   Genes: (545696.5.peg.1184 and 545696.5.peg.1185) or 545696.5.peg.1785 or 545696.5.peg.2106 or 545696.5.peg.2163 or (545696.5.peg.2175 and 545696.5.peg.3501) or 545696.5.peg.2510 or (545696.5.peg.2517 and 545696.5.peg.2518 and 545696.5.peg.254) or (545696.5.peg.440 and 545696.5.peg.441) or 545696.5.peg.614 or 545696.5.peg.874

4. Glucosamine-6-Phosphate Deaminase (G6PDA), EC 3.5.99.6
   D-Glucosamine 6-phosphate + H2O => D-Fructose 6-phosphate + Ammonium  (cytosol)
   Genes: 545696.5.peg.1188 or 545696.5.peg.1784 or 545696.5.peg.2076

5. Glutamine-Fructose-6-Phosphate Transaminase (GF6PTA), EC 2.6.1.16
   D-Fructose 6-phosphate + L-glutamine => D-Glucosamine 6-phosphate + L-glutamate(1-)  (cytosol)
   Genes: 545696.5.peg.1810 or 545696.5.peg.278 or 545696.5.peg.490 or 545696.5.peg.616 or 545696.5.peg.873 or 545696.5.peg.913 or 545696.5.peg.922 or 545696.5.peg.930

6. CDPglucose 4,6-hydro-lyase (CDPGHL)
   CDPglucose => CDP-4-dehydro-6-deoxy-D-glucose + H2O  (cytosol)
   Genes: 545696.5.peg.2295

7. UDP-N-Acetylglucosamine Diphosphorylase (UAGDP), EC 2.7.7.23
   N-Acetyl-D-glucosamine 1-phosphate + H+ + UTP => Diphosphate + UDP-N-acetyl-alpha-D-glucosamine(2-)  (cytosol)
   Genes: 545696.5.peg.531

8. UDP-N-acetylglucosamine 2-epimerase (UAG2E), EC 5.1.3.14
   UDP-N-acetyl-alpha-D-glucosamine(2-) <=> UDP-N-acetyl-D-mannosamine  (cytosol)
   Genes: 545696.5.peg.1469

9. UDP-N-acetyl-D-glucosamine 2-epimerase (Hydrolysis) (UAG2EMA), EC 3.2.1.183, 5.1.3.14, 5.1.3.7
   H2O + UDP-N-acetyl-alpha-D-glucosamine(2-) <=> N-acetyl-D-mannosamine + H+ + UDP  (cytosol)
   Genes: 545696.5.peg.1469

10. UDP-N-Acetylglucosamine 4-Epimerase (UAG4E), EC 5.1.3.2, 5.1.3.7
   UDP-N-acetyl-alpha-D-glucosamine(2-) <=> UDP-N-acetyl-D-galactosamine(2-)  (cytosol)
   Genes: 545696.5.peg.2272 or 545696.5.peg.2770

11. UDP-N-acetylglucosamine 1-carboxyvinyltransferase (EC 2.5.1.7) (UAGCVT_r)
   Phosphoenolpyruvate + UDP-N-acetyl-alpha-D-glucosamine(2-) <=> phosphate + UDP-N-acetyl-3-O-(1-carboxyvinyl)-D-glucosamine  (cytosol)
   Genes: 545696.5.peg.727

12. UDPgalactopyranose mutase (UDPGALM), EC 5.4.99.9
   UDP-D-galactose(2-) => UDP-D-galacto-1,4-furanose  (cytosol)
   Genes: 545696.5.peg.1644 or 545696.5.peg.2270